One subsystem of 1316411.3 (emmamglass/Bacterial_Pathogens_GENRE_Database), a genome-scale metabolic model of Streptococcus sp. HSISS2: 3 reactions and 3 genes.
The model file names no subsystems; reactions are grouped by the subsystem or pathway that their identifiers have in BiGG, VMH, KEGG or MetaCyc, so a group may be only a fragment of its pathway.
Identifiers like pkb:B4V02_20495 are KEGG genes, often of other species, which seem to stand in for this genome's matching genes.

1. D-xylose:NADP+ 1-oxidoreductase, EC 1.1.1.179
   beta-D-Xylose + NADP <-> D-Xylonolactone + NADPH + H+  (cytosol)
   Genes: pkb:B4V02_20495

2. D-Altronate:NAD+ 3-oxidoreductase, EC 1.1.1.58
   D-Altronate + NAD <-> D-Tagaturonate + NADH + H+  (cytosol)
   Genes: sbu:SpiBuddy_3010

3. GALU, EC 2.7.7.9
   UTP + Glucose-1-phosphate <-> PPi + UDP-glucose  (cytosol)
   Genes: ssr:SALIVB_1970

Genes: pkb:B4V02_20495, sbu:SpiBuddy_3010, ssr:SALIVB_1970

Subsystem: Pentose and glucuronate interconversions